bin_026 (David-Lee86/min-com-choc): pyrimidine deoxyribonucleotides de novo biosynthesis I
Organism: an organism or community that the file does not name
9 reactions and 35 genes.

- UDP + a reduced thioredoxin → dUDP + an oxidized thioredoxin + H2O in the cytosol. UDPREDUCT-RXN, encoded by (bin_026_contig446_885_1091_-) or (bin_026_contig3_1228_1959_+) or (bin_026_contig3_3779_4042_+) or (bin_026_contig446_560_748_-) or (bin_026_contig446_1_504_-) or (bin_026_contig5_11230_11745_+) or (bin_026_contig3_2276_2779_+) or (bin_026_contig5_8590_8964_+) or (bin_026_contig5_10428_10757_+) or (bin_026_contig3_3604_3834_+) or (bin_026_contig5_9168_9446_+) or (bin_026_contig446_1105_1698_-) or (bin_026_contig3_1978_2436_+) or (bin_026_contig3_1016_1276_+) or (bin_026_contig3_2907_3215_+) or (bin_026_contig5_10782_11219_+) or (bin_026_contig446_383_529_-) or (bin_026_contig3_624_965_+) or (bin_026_contig5_9611_10216_+) or (bin_026_contig3_3398_3544_+).
- ATP + dUDP → ADP + dUTP in the cytosol. ATP:nucleoside-diphosphate phosphatransferase, encoded by bin_026_contig64_7129_7557_-.
- dUTP + H2O → H+ + dUMP + diphosphate in the cytosol. dUTP nucleotidohydrolase, encoded by (bin_026_contig301_5359_6132_-) or (bin_026_contig28_9058_9453_+) or (bin_026_contig238_40477_40689_+) or (bin_026_contig39_4511_4684_+) or (bin_026_contig387_16703_17047_-) or (bin_026_contig28_8592_8939_+) or (bin_026_contig39_4935_5069_+) or (bin_026_contig301_4487_4987_-) or (bin_026_contig301_5129_5347_-) or (bin_026_contig39_5071_6144_+) or (bin_026_contig70_34010_34294_+).
- a 5,10-methylenetetrahydrofolate + dUMP → dTMP + a 7,8-dihydrofolate in the cytosol. 5,10-Methylenetetrahydrofolate:dUMP C-methyltransferase, encoded by (bin_026_contig151_13831_14223_-) or (bin_026_contig151_14438_14629_-) or (bin_026_contig442_8995_9567_+).
- ATP + dTMP → ADP + dTDP in the cytosol. ATP:dTMP phosphotransferase, no gene assigned.
- ATP + dTDP → ADP + dTTP in the cytosol. ATP:nucleoside-diphosphate phosphatransferase, encoded by bin_026_contig64_7129_7557_-.
- H2O + CTP → H+ + phosphate + CDP in the cytosol. CTP diphosphohydrolase, no gene assigned.
- CDP + a reduced thioredoxin → dCDP + an oxidized thioredoxin + H2O in the cytosol. CDPREDUCT-RXN, encoded by (bin_026_contig446_885_1091_-) or (bin_026_contig3_1228_1959_+) or (bin_026_contig3_3779_4042_+) or (bin_026_contig446_560_748_-) or (bin_026_contig446_1_504_-) or (bin_026_contig5_11230_11745_+) or (bin_026_contig3_2276_2779_+) or (bin_026_contig5_8590_8964_+) or (bin_026_contig5_10428_10757_+) or (bin_026_contig3_3604_3834_+) or (bin_026_contig5_9168_9446_+) or (bin_026_contig446_1105_1698_-) or (bin_026_contig3_1978_2436_+) or (bin_026_contig3_1016_1276_+) or (bin_026_contig3_2907_3215_+) or (bin_026_contig5_10782_11219_+) or (bin_026_contig446_383_529_-) or (bin_026_contig3_624_965_+) or (bin_026_contig5_9611_10216_+) or (bin_026_contig3_3398_3544_+).
- ATP + dCDP → ADP + dCTP in the cytosol. ATP:nucleoside-diphosphate phosphatransferase, encoded by bin_026_contig64_7129_7557_-.

Genes: bin_026_contig64_7129_7557_-, bin_026_contig446_885_1091_-, bin_026_contig3_1228_1959_+, bin_026_contig3_3779_4042_+, bin_026_contig446_560_748_-, bin_026_contig446_1_504_-, bin_026_contig5_11230_11745_+, bin_026_contig3_2276_2779_+, bin_026_contig5_8590_8964_+, bin_026_contig5_10428_10757_+, bin_026_contig3_3604_3834_+, bin_026_contig5_9168_9446_+, bin_026_contig446_1105_1698_-, bin_026_contig3_1978_2436_+, bin_026_contig3_1016_1276_+, bin_026_contig3_2907_3215_+, bin_026_contig5_10782_11219_+, bin_026_contig446_383_529_-, bin_026_contig3_624_965_+, bin_026_contig5_9611_10216_+, bin_026_contig3_3398_3544_+, bin_026_contig151_13831_14223_-, bin_026_contig151_14438_14629_-, bin_026_contig442_8995_9567_+, bin_026_contig301_5359_6132_-, bin_026_contig28_9058_9453_+, bin_026_contig238_40477_40689_+, bin_026_contig39_4511_4684_+, bin_026_contig387_16703_17047_-, bin_026_contig28_8592_8939_+, bin_026_contig39_4935_5069_+, bin_026_contig301_4487_4987_-, bin_026_contig301_5129_5347_-, bin_026_contig39_5071_6144_+, bin_026_contig70_34010_34294_+